One subsystem of The Consensus Genome-Scale Metabolic Model of Kluyveromyces marxianus (LabFisUFV/KmarxianusEthanol), a genome-scale metabolic model of Kluyveromyces marxianus: 10 reactions and 4 genes.

1. (5Z,13E)-(15S)-9alpha,11alpha,15-trihydroxyprosta-5,13-dienoate:NADP+ 9-oxidoreductase;, EC 1.1.1.184, 1.1.1.189
   NADP(+) + prostaglandin F2alpha + 0.365958 prot_W0T4T2 => H+ + NADPH + prostaglandin E2  (cytoplasm)
   Genes: SOU1 [KLMA_10783]

2. (5Z,13E)-(15S)-9alpha,11alpha,15-trihydroxyprosta-5,13-dienoate:NADP+ 9-oxidoreductase;, EC 1.1.1.184, 1.1.1.189
   NADP(+) [mitochondrion] + prostaglandin F2alpha [mitochondrion] + 0.365958 prot_W0T4T2 [cytoplasm] => H+ [mitochondrion] + NADPH [mitochondrion] + prostaglandin E2 [mitochondrion]
   Genes: SOU1 [KLMA_10783]

3. Glutathione: 15-HPETE oxidoreductase, EC 1.11.1.9
   2 glutathione + 15(S)-HPETE + 18.8824 prot_W0T4J1 => glutathione disulfide + H2O + (15S)-15-hydroxy-5,8,11-cis-13-trans-eicosatetraenoate  (cytoplasm)
   Genes: GPX2 [KLMA_10673]

4. Glutathione: 15-HPETE oxidoreductase, EC 1.11.1.9
   2 glutathione + 15(S)-HPETE + 6.63276 prot_W0T647 => glutathione disulfide + H2O + (15S)-15-hydroxy-5,8,11-cis-13-trans-eicosatetraenoate  (cytoplasm)
   Genes: HYR1 [KLMA_20407]

5. Glutathione: 5-HPETE oxidoreductase, EC 1.11.1.9
   2 glutathione + 5(S)-HPETE + 18.8091 prot_W0T4J1 => glutathione disulfide + H2O + 5(S)-HETE  (cytoplasm)
   Genes: GPX2 [KLMA_10673]

6. Glutathione: 5-HPETE oxidoreductase, EC 1.11.1.9
   2 glutathione + 5(S)-HPETE + 6.57653 prot_W0T647 => glutathione disulfide + H2O + 5(S)-HETE  (cytoplasm)
   Genes: HYR1 [KLMA_20407]

7. (7E,9E,11Z,14Z)-(5S,6S)-5,6-Epoxyicosa-7,9,11,14-tetraenoate hydrolase, EC 3.3.2.6
   H2O + leukotriene A4 + 16.5217 prot_W0TGH6 => leukotriene B4  (cytoplasm)
   Genes: KLMA_80149

8. (7E,9E,11Z,14Z)-(5S,6S)-5,6-Epoxyicosa-7,9,11,14-tetraenoate hydrolase (reversible), EC 3.3.2.6
   leukotriene B4 + 20.4209 prot_W0TGH6 => H2O + leukotriene A4  (cytoplasm)
   Genes: KLMA_80149

9. (7E,9E,11Z,14Z)-(5S,6S)-5,6-Epoxyicosa-7,9,11,14-tetraenoate hydrolase, EC 3.3.2.6
   H2O [mitochondrion] + leukotriene A4 [mitochondrion] + 16.5217 prot_W0TGH6 [cytoplasm] => leukotriene B4 [mitochondrion]
   Genes: KLMA_80149

10. (7E,9E,11Z,14Z)-(5S,6S)-5,6-Epoxyicosa-7,9,11,14-tetraenoate hydrolase (reversible), EC 3.3.2.6
   leukotriene B4 [mitochondrion] + 20.4209 prot_W0TGH6 [cytoplasm] => H2O [mitochondrion] + leukotriene A4 [mitochondrion]
   Genes: KLMA_80149

Subsystem: Arachidonic acid metabolism